Pathway: Biosynthesis of secondary metabolites - Mannheimia varigena USDA-ARS-USMARC-1296 (part 1 of 2)
KEGG pathway mvi01110
Organism: Mannheimia varigena USDA-ARS-USMARC-1296 (Prokaryotes > Bacteria > other Gammaproteobacteria > Mannheimia)
Projected from a reference pathway through KEGG orthologs, so not all of it need apply to this organism.
Class: Pathway map

Valine/isoleucine biosynthesis, pyruvate => valine / 2-oxobutanoate => isoleucine (module M00019, complete in this genome):
1. Pyruvate <=> (S)-2-Acetolactate. (S)-2-Acetolactate + CO2 <=> 2 Pyruvate (R00226, EC 2.2.1.6). Catalysed by acetolactate synthase I/II/III large subunit: X808_10400, X808_4560; acetolactate synthase I/III small subunit: X808_10390; acetolactate synthase II small subunit: X808_4550.
2. (S)-2-Acetolactate <=> 3-Hydroxy-3-methyl-2-oxobutanoic acid (R05071, EC 1.1.1.86). Catalysed by ketol-acid reductoisomerase: X808_2470.
3. 3-Hydroxy-3-methyl-2-oxobutanoic acid <=> (R)-2,3-Dihydroxy-3-methylbutanoate. (R)-2,3-Dihydroxy-3-methylbutanoate + NADP+ <=> 3-Hydroxy-3-methyl-2-oxobutanoic acid + NADPH + H+ (R04440, EC 1.1.1.86). Catalysed by ketol-acid reductoisomerase: X808_2470.
- Alternative to steps 2-3: (S)-2-Acetolactate => (R)-2,3-Dihydroxy-3-methylbutanoate. (R)-2,3-Dihydroxy-3-methylbutanoate + NADP+ <=> (S)-2-Acetolactate + NADPH + H+ (R04439, EC 1.1.1.86). Catalysed by ketol-acid reductoisomerase: X808_2470.
4. (R)-2,3-Dihydroxy-3-methylbutanoate <=> 3-Methyl-2-oxobutanoic acid. (R)-2,3-Dihydroxy-3-methylbutanoate <=> 3-Methyl-2-oxobutanoic acid + H2O (R04441, EC 4.2.1.9). Catalysed by dihydroxy-acid dehydratase: X808_6900.
5. 3-Methyl-2-oxobutanoic acid <=> L-Valine. L-Valine + 2-Oxoglutarate <=> 3-Methyl-2-oxobutanoic acid + L-Glutamate (R01214, EC 2.6.1.42). Catalysed by branched-chain amino acid aminotransferase: X808_5940.
6. New starting compound: 2-Oxobutanoate <=> (S)-2-Aceto-2-hydroxybutanoate. Pyruvate + 2-Oxobutanoate <=> (S)-2-Aceto-2-hydroxybutanoate + CO2 (R08648, EC 2.2.1.6). Catalysed by acetolactate synthase I/II/III large subunit: X808_10400, X808_4560; acetolactate synthase I/III small subunit: X808_10390; acetolactate synthase II small subunit: X808_4550.
7. (S)-2-Aceto-2-hydroxybutanoate <=> (R)-3-Hydroxy-3-methyl-2-oxopentanoate (R05069, EC 1.1.1.86). Catalysed by ketol-acid reductoisomerase: X808_2470.
8. (R)-3-Hydroxy-3-methyl-2-oxopentanoate <=> (R)-2,3-Dihydroxy-3-methylpentanoate. (R)-2,3-Dihydroxy-3-methylpentanoate + NADP+ <=> (R)-3-Hydroxy-3-methyl-2-oxopentanoate + NADPH + H+ (R05068, EC 1.1.1.86). Catalysed by ketol-acid reductoisomerase: X808_2470.
9. (R)-2,3-Dihydroxy-3-methylpentanoate <=> (S)-3-Methyl-2-oxopentanoic acid. (R)-2,3-Dihydroxy-3-methylpentanoate <=> (S)-3-Methyl-2-oxopentanoic acid + H2O (R05070, EC 4.2.1.9). Catalysed by dihydroxy-acid dehydratase: X808_6900.
10. (S)-3-Methyl-2-oxopentanoic acid <=> L-Isoleucine. L-Isoleucine + 2-Oxoglutarate <=> (S)-3-Methyl-2-oxopentanoic acid + L-Glutamate (R02199, EC 2.6.1.42). Catalysed by branched-chain amino acid aminotransferase: X808_5940.

Histidine biosynthesis, PRPP => histidine (module M00026, complete in this genome):
1. 5-Phospho-alpha-D-ribose 1-diphosphate <=> 1-(5-Phospho-D-ribosyl)-ATP. 1-(5-Phospho-D-ribosyl)-ATP + Diphosphate <=> ATP + 5-Phospho-alpha-D-ribose 1-diphosphate (R01071, EC 2.4.2.17). Catalysed by ATP phosphoribosyltransferase: X808_2500.
2. 1-(5-Phospho-D-ribosyl)-ATP <=> Phosphoribosyl-AMP. 1-(5-Phospho-D-ribosyl)-ATP + H2O <=> Phosphoribosyl-AMP + Diphosphate (R04035, EC 3.6.1.31). Catalysed by phosphoribosyl-AMP cyclohydrolase / phosphoribosyl-ATP pyrophosphohydrolase: X808_2590.
3. Phosphoribosyl-AMP <=> 5-(5-Phospho-D-ribosylaminoformimino)-1-(5-phosphoribosyl)-imidazole-4-carboxamide. Phosphoribosyl-AMP + H2O <=> 5-(5-Phospho-D-ribosylaminoformimino)-1-(5-phosphoribosyl)-imidazole-4-carboxamide (R04037, EC 3.5.4.19). Catalysed by phosphoribosyl-AMP cyclohydrolase / phosphoribosyl-ATP pyrophosphohydrolase: X808_2590.
4. 5-(5-Phospho-D-ribosylaminoformimino)-1-(5-phosphoribosyl)-imidazole-4-carboxamide <=> N-(5'-Phospho-D-1'-ribulosylformimino)-5-amino-1-(5''-phospho-D-ribosyl)-4-imidazolecarboxamide (R04640, EC 5.3.1.16). Catalysed by phosphoribosylformimino-5-aminoimidazole carboxamide ribotide isomerase: X808_2560.
5. N-(5'-Phospho-D-1'-ribulosylformimino)-5-amino-1-(5''-phospho-D-ribosyl)-4-imidazolecarboxamide <=> D-erythro-1-(Imidazol-4-yl)glycerol 3-phosphate. N-(5'-Phospho-D-1'-ribulosylformimino)-5-amino-1-(5''-phospho-D-ribosyl)-4-imidazolecarboxamide + L-Glutamine <=> D-erythro-1-(Imidazol-4-yl)glycerol 3-phosphate + 1-(5'-Phosphoribosyl)-5-amino-4-imidazolecarboxamide + L-Glutamate (R04558, EC 4.3.2.10). Catalysed by imidazole glycerol-phosphate synthase subunit HisF: X808_2570; imidazole glycerol-phosphate synthase subunit HisH: X808_2550.
6. D-erythro-1-(Imidazol-4-yl)glycerol 3-phosphate <=> 3-(Imidazol-4-yl)-2-oxopropyl phosphate. D-erythro-1-(Imidazol-4-yl)glycerol 3-phosphate <=> 3-(Imidazol-4-yl)-2-oxopropyl phosphate + H2O (R03457, EC 4.2.1.19). Catalysed by imidazoleglycerol-phosphate dehydratase / histidinol-phosphatase: X808_2530.
7. 3-(Imidazol-4-yl)-2-oxopropyl phosphate <=> L-Histidinol phosphate. L-Histidinol phosphate + 2-Oxoglutarate <=> 3-(Imidazol-4-yl)-2-oxopropyl phosphate + L-Glutamate (R03243, EC 2.6.1.9). Catalysed by histidinol-phosphate aminotransferase: X808_2520, X808_9730.
8. L-Histidinol phosphate <=> L-Histidinol. L-Histidinol phosphate + H2O <=> L-Histidinol + Orthophosphate (R03013, EC 3.1.3.15). Catalysed by imidazoleglycerol-phosphate dehydratase / histidinol-phosphatase: X808_2530.
9. L-Histidinol <=> L-Histidinal. L-Histidinol + NAD+ <=> L-Histidinal + NADH + H+ (R03012, EC 1.1.1.23). Catalysed by histidinol dehydrogenase: X808_2510.
10. L-Histidinal <=> L-Histidine. L-Histidinal + H2O + NAD+ <=> L-Histidine + NADH + H+ (R01163, EC 1.1.1.23). Catalysed by histidinol dehydrogenase: X808_2510.

Heme biosynthesis, plants and bacteria, glutamate => heme (module M00121, complete in this genome):
1. L-Glutamate <=> L-Glutamyl-tRNA(Glu). tRNA(Glu) + L-Glutamate + ATP <=> L-Glutamyl-tRNA(Glu) + Diphosphate + AMP (R05578, EC 6.1.1.17). Catalysed by glutamyl-tRNA synthetase: X808_17560.
2. L-Glutamyl-tRNA(Glu) <=> (S)-4-Amino-5-oxopentanoate. L-Glutamyl-tRNA(Glu) + NADPH + H+ <=> (S)-4-Amino-5-oxopentanoate + tRNA(Glu) + NADP+ (R04109, EC 1.2.1.70). Catalysed by glutamyl-tRNA reductase: X808_13750.
3. (S)-4-Amino-5-oxopentanoate <=> 5-Aminolevulinate. 5-Aminolevulinate <=> (S)-4-Amino-5-oxopentanoate (R02272, EC 5.4.3.8). Catalysed by glutamate-1-semialdehyde 2,1-aminomutase: X808_19450.
4. 5-Aminolevulinate <=> Porphobilinogen. 2 5-Aminolevulinate <=> Porphobilinogen + 2 H2O (R00036, EC 4.2.1.24). Catalysed by porphobilinogen synthase: X808_18430.
5. Porphobilinogen <=> Hydroxymethylbilane. 4 Porphobilinogen + H2O <=> Hydroxymethylbilane + 4 Ammonia (R00084, EC 2.5.1.61). Catalysed by hydroxymethylbilane synthase: X808_15070.
6. Hydroxymethylbilane <=> Uroporphyrinogen III. Hydroxymethylbilane <=> Uroporphyrinogen III + H2O (R03165, EC 4.2.1.75). Catalysed by uroporphyrinogen-III synthase: X808_15060.
7. Uroporphyrinogen III <=> Coproporphyrinogen III. Uroporphyrinogen III <=> Coproporphyrinogen III + 4 CO2 (R03197, EC 4.1.1.37). Catalysed by uroporphyrinogen decarboxylase: X808_17260.
8. Coproporphyrinogen III <=> Protoporphyrinogen IX. Coproporphyrinogen III + 2 S-Adenosyl-L-methionine <=> Protoporphyrinogen IX + 2 CO2 + 2 L-Methionine + 2 5'-Deoxyadenosine (R06895, EC 1.3.98.3). Catalysed by oxygen-independent coproporphyrinogen III oxidase: X808_14300.
9. Protoporphyrinogen IX <=> Protoporphyrin. Protoporphyrinogen IX + 3 Quinone <=> Protoporphyrin + 3 Hydroquinone (R09489, EC 1.3.5.3). Catalysed by menaquinone-dependent protoporphyrinogen oxidase: X808_600.
10. Protoporphyrin <=> Heme. Protoporphyrin + Fe2+ <=> Heme + 2 H+ (R00310, EC 4.98.1.1). Catalysed by protoporphyrin/coproporphyrin ferrochelatase: X808_2910.

Menaquinone biosynthesis, chorismate (+ polyprenyl-PP) => menaquinol (module M00116, complete in this genome):
1. Chorismate <=> Isochorismate (R01717, EC 5.4.4.2). Catalysed by menaquinone-specific isochorismate synthase: X808_15640.
2. Isochorismate <=> 2-Succinyl-5-enolpyruvyl-6-hydroxy-3-cyclohexene-1-carboxylate. Isochorismate + 2-Oxoglutarate <=> 2-Succinyl-5-enolpyruvyl-6-hydroxy-3-cyclohexene-1-carboxylate + CO2 (R08165, EC 2.2.1.9). Catalysed by 2-succinyl-5-enolpyruvyl-6-hydroxy-3-cyclohexene-1-carboxylate synthase: X808_1920.
3. 2-Succinyl-5-enolpyruvyl-6-hydroxy-3-cyclohexene-1-carboxylate <=> (1R,6R)-6-Hydroxy-2-succinylcyclohexa-2,4-diene-1-carboxylate. 2-Succinyl-5-enolpyruvyl-6-hydroxy-3-cyclohexene-1-carboxylate <=> (1R,6R)-6-Hydroxy-2-succinylcyclohexa-2,4-diene-1-carboxylate + Pyruvate (R08166, EC 4.2.99.20). Catalysed by 2-succinyl-6-hydroxy-2,4-cyclohexadiene-1-carboxylate synthase: X808_1910.
4. (1R,6R)-6-Hydroxy-2-succinylcyclohexa-2,4-diene-1-carboxylate <=> 2-Succinylbenzoate. 2-Succinylbenzoate + H2O <=> (1R,6R)-6-Hydroxy-2-succinylcyclohexa-2,4-diene-1-carboxylate (R04031, EC 4.2.1.113). Catalysed by o-succinylbenzoate synthase: X808_7460.
5. 2-Succinylbenzoate <=> 2-Succinylbenzoyl-CoA. ATP + 2-Succinylbenzoate + CoA <=> AMP + Diphosphate + 2-Succinylbenzoyl-CoA (R04030, EC 6.2.1.26). Catalysed by o-succinylbenzoate---CoA ligase: X808_11710.
6. 2-Succinylbenzoyl-CoA <=> 1,4-Dihydroxy-2-naphthoyl-CoA. 2-Succinylbenzoyl-CoA <=> 1,4-Dihydroxy-2-naphthoyl-CoA + H2O (R07263, EC 4.1.3.36). Catalysed by naphthoate synthase: X808_18700.
7. 1,4-Dihydroxy-2-naphthoyl-CoA <=> 1,4-Dihydroxy-2-naphthoate. 1,4-Dihydroxy-2-naphthoyl-CoA + H2O <=> 1,4-Dihydroxy-2-naphthoate + CoA (R07262, EC 3.1.2.28). Catalysed by 1,4-dihydroxy-2-naphthoyl-CoA hydrolase: X808_19790.
8. 1,4-Dihydroxy-2-naphthoate + all-trans-Polyprenyl diphosphate <=> Demethylmenaquinol. all-trans-Polyprenyl diphosphate + 1,4-Dihydroxy-2-naphthoate <=> Demethylmenaquinol + Diphosphate + CO2 (R10757, EC 2.5.1.74). Catalysed by 1,4-dihydroxy-2-naphthoate polyprenyltransferase: X808_3130.
9. Demethylmenaquinol <=> Menaquinol. Demethylmenaquinol + S-Adenosyl-L-methionine <=> Menaquinol + S-Adenosyl-L-homocysteine (R09736, EC 2.1.1.163). Catalysed by demethylmenaquinone methyltransferase / 2-methoxy-6-polyprenyl-1,4-benzoquinol methylase: X808_18490.

Ubiquinone biosynthesis, prokaryotes, chorismate (+ polyprenyl-PP) => ubiquinol (module M00117, complete in this genome):
1. Chorismate <=> 4-Hydroxybenzoate. 4-Hydroxybenzoate + Pyruvate <=> Chorismate (R01302, EC 4.1.3.40). Catalysed by chorismate lyase: X808_170.
2. 4-Hydroxybenzoate + all-trans-Polyprenyl diphosphate <=> 4-Hydroxy-3-polyprenylbenzoate. all-trans-Polyprenyl diphosphate + 4-Hydroxybenzoate <=> 4-Hydroxy-3-polyprenylbenzoate + Diphosphate (R05000, EC 2.5.1.39). Catalysed by 4-hydroxybenzoate polyprenyltransferase: X808_12380.
3. 4-Hydroxy-3-polyprenylbenzoate <=> 2-Polyprenylphenol. 2-Polyprenylphenol + CO2 <=> 4-Hydroxy-3-polyprenylbenzoate (R04985, EC 4.1.1.98). Catalysed by 4-hydroxy-3-polyprenylbenzoate decarboxylase: X808_17320; flavin prenyltransferase: X808_11340.
4. 2-Polyprenylphenol <=> 2-Polyprenyl-6-hydroxyphenol. 2-Polyprenylphenol + NADPH + H+ + Oxygen <=> 2-Polyprenyl-6-hydroxyphenol + NADP+ + H2O (R08768, EC 1.14.13.240). Catalysed by 2-polyprenylphenol 6-hydroxylase: X808_16040.
5. 2-Polyprenyl-6-hydroxyphenol <=> 2-Polyprenyl-6-methoxyphenol. 2-Polyprenyl-6-hydroxyphenol + S-Adenosyl-L-methionine <=> 2-Polyprenyl-6-methoxyphenol + S-Adenosyl-L-homocysteine (R08769, EC 2.1.1.222). Catalysed by 2-polyprenyl-6-hydroxyphenyl methylase / 3-demethylubiquinone-9 3-methyltransferase: X808_15850.
6. 2-Polyprenyl-6-methoxyphenol <=> 2-Methoxy-6-all-trans-polyprenyl-1,4-benzoquinol. 2-Polyprenyl-6-methoxyphenol + Oxygen <=> 2-Methoxy-6-all-trans-polyprenyl-1,4-benzoquinol + H2O (R12658, EC 1.14.13.-). Catalysed by 2-octaprenyl-6-methoxyphenol hydroxylase: X808_6670.
7. 2-Methoxy-6-all-trans-polyprenyl-1,4-benzoquinol <=> 5-Methoxy-2-methyl-3-(all-trans-polyprenyl)benzene-1,4-diol. S-Adenosyl-L-methionine + 2-Methoxy-6-all-trans-polyprenyl-1,4-benzoquinol <=> S-Adenosyl-L-homocysteine + 5-Methoxy-2-methyl-3-(all-trans-polyprenyl)benzene-1,4-diol (R09737, EC 2.1.1.201). Catalysed by demethylmenaquinone methyltransferase / 2-methoxy-6-polyprenyl-1,4-benzoquinol methylase: X808_18490.
8. 5-Methoxy-2-methyl-3-(all-trans-polyprenyl)benzene-1,4-diol <=> 3-Demethylubiquinol. 5-Methoxy-2-methyl-3-(all-trans-polyprenyl)benzene-1,4-diol + Reduced acceptor + Oxygen <=> 3-Demethylubiquinol + Acceptor + H2O (R12067, EC 1.14.99.60). Catalysed by 3-demethoxyubiquinol 3-hydroxylase: X808_1880.
9. 3-Demethylubiquinol <=> Ubiquinol. S-Adenosyl-L-methionine + 3-Demethylubiquinol <=> S-Adenosyl-L-homocysteine + Ubiquinol (R12657, EC 2.1.1.64). Catalysed by 2-polyprenyl-6-hydroxyphenyl methylase / 3-demethylubiquinone-9 3-methyltransferase: X808_15850.

Siroheme biosynthesis, glutamyl-tRNA => siroheme (module M00846, complete in this genome):
1. L-Glutamyl-tRNA(Glu) <=> (S)-4-Amino-5-oxopentanoate. Reaction R04109 (X808_13750), as in step 2 of module M00121.
2. (S)-4-Amino-5-oxopentanoate <=> 5-Aminolevulinate. Reaction R02272 (X808_19450), as in step 3 of module M00121.
3. 5-Aminolevulinate <=> Porphobilinogen. Reaction R00036 (X808_18430), as in step 4 of module M00121.
4. Porphobilinogen <=> Hydroxymethylbilane. Reaction R00084 (X808_15070), as in step 5 of module M00121.
5. Hydroxymethylbilane <=> Uroporphyrinogen III. Reaction R03165 (X808_15060), as in step 6 of module M00121.
6. Uroporphyrinogen III <=> Precorrin 2. 2 S-Adenosyl-L-methionine + Uroporphyrinogen III <=> 2 S-Adenosyl-L-homocysteine + Precorrin 2 (R03194, EC 2.1.1.107). Catalysed by uroporphyrin-III C-methyltransferase / precorrin-2 dehydrogenase / sirohydrochlorin ferrochelatase: X808_12200; uroporphyrin-III C-methyltransferase: X808_15050.
7. Precorrin 2 <=> Sirohydrochlorin. Precorrin 2 + NAD+ <=> Sirohydrochlorin + NADH + H+ (R03947, EC 1.3.1.76). Catalysed by uroporphyrin-III C-methyltransferase / precorrin-2 dehydrogenase / sirohydrochlorin ferrochelatase: X808_12200.
8. Sirohydrochlorin <=> Siroheme. Siroheme + 2 H+ <=> Fe2+ + Sirohydrochlorin (R02864, EC 4.99.1.4). Catalysed by uroporphyrin-III C-methyltransferase / precorrin-2 dehydrogenase / sirohydrochlorin ferrochelatase: X808_12200.

Shikimate pathway, phosphoenolpyruvate + erythrose-4P => chorismate (module M00022, complete in this genome):
1. Phosphoenolpyruvate + D-Erythrose 4-phosphate <=> 2-Dehydro-3-deoxy-D-arabino-heptonate 7-phosphate. Phosphoenolpyruvate + D-Erythrose 4-phosphate + H2O <=> 2-Dehydro-3-deoxy-D-arabino-heptonate 7-phosphate + Orthophosphate (R01826, EC 2.5.1.54). Catalysed by 3-deoxy-7-phosphoheptulonate synthase: X808_10300, X808_5880.
2. 2-Dehydro-3-deoxy-D-arabino-heptonate 7-phosphate <=> 3-Dehydroquinate. 2-Dehydro-3-deoxy-D-arabino-heptonate 7-phosphate <=> 3-Dehydroquinate + Orthophosphate (R03083, EC 4.2.3.4). Catalysed by 3-dehydroquinate synthase: X808_6170.
3. 3-Dehydroquinate <=> 3-Dehydroshikimate. 3-Dehydroquinate <=> 3-Dehydroshikimate + H2O (R03084, EC 4.2.1.10). Catalysed by 3-dehydroquinate dehydratase II: X808_1820.
4. 3-Dehydroshikimate <=> Shikimate. Shikimate + NADP+ <=> 3-Dehydroshikimate + NADPH + H+ (R02413, EC 1.1.1.25). Catalysed by shikimate dehydrogenase: X808_16520.
5. Shikimate <=> Shikimate 3-phosphate. ATP + Shikimate <=> ADP + Shikimate 3-phosphate (R02412, EC 2.7.1.71). Catalysed by shikimate kinase: X808_6160.
6. Shikimate 3-phosphate <=> 5-O-(1-Carboxyvinyl)-3-phosphoshikimate. Phosphoenolpyruvate + Shikimate 3-phosphate <=> Orthophosphate + 5-O-(1-Carboxyvinyl)-3-phosphoshikimate (R03460, EC 2.5.1.19). Catalysed by 3-phosphoshikimate 1-carboxyvinyltransferase: X808_9740.
7. 5-O-(1-Carboxyvinyl)-3-phosphoshikimate <=> Chorismate. 5-O-(1-Carboxyvinyl)-3-phosphoshikimate <=> Chorismate + Orthophosphate (R01714, EC 4.2.3.5). Catalysed by chorismate synthase: X808_11730.

Tryptophan biosynthesis, chorismate => tryptophan (module M00023, complete in this genome):
1. Chorismate <=> Anthranilate. Chorismate + Ammonia <=> Anthranilate + Pyruvate + H2O (R00985, EC 4.1.3.27). Catalysed by anthranilate synthase component I: X808_5080; anthranilate synthase component II: X808_5070. Alternatively: Chorismate + L-Glutamine <=> Anthranilate + Pyruvate + L-Glutamate (R00986, EC 4.1.3.27). Catalysed by anthranilate synthase component I: X808_5080; anthranilate synthase component II: X808_5070.
2. Anthranilate <=> N-(5-Phospho-D-ribosyl)anthranilate. N-(5-Phospho-D-ribosyl)anthranilate + Diphosphate <=> Anthranilate + 5-Phospho-alpha-D-ribose 1-diphosphate (R01073, EC 2.4.2.18). Catalysed by anthranilate phosphoribosyltransferase: X808_5050.
3. N-(5-Phospho-D-ribosyl)anthranilate <=> 1-(2-Carboxyphenylamino)-1-deoxy-D-ribulose 5-phosphate (R03509, EC 5.3.1.24). Catalysed by indole-3-glycerol phosphate synthase / phosphoribosylanthranilate isomerase: X808_8200.
4. 1-(2-Carboxyphenylamino)-1-deoxy-D-ribulose 5-phosphate <=> Indoleglycerol phosphate. 1-(2-Carboxyphenylamino)-1-deoxy-D-ribulose 5-phosphate <=> Indoleglycerol phosphate + CO2 + H2O (R03508, EC 4.1.1.48). Catalysed by indole-3-glycerol phosphate synthase / phosphoribosylanthranilate isomerase: X808_8200.
5. Indoleglycerol phosphate <=> L-Tryptophan. L-Serine + Indoleglycerol phosphate <=> L-Tryptophan + D-Glyceraldehyde 3-phosphate + H2O (R02722, EC 4.2.1.20). Catalysed by tryptophan synthase alpha chain: X808_12270; tryptophan synthase beta chain: X808_12280.

Threonine biosynthesis, aspartate => homoserine => threonine (module M00018, complete in this genome):
1. L-Aspartate <=> 4-Phospho-L-aspartate. ATP + L-Aspartate <=> ADP + 4-Phospho-L-aspartate (R00480, EC 2.7.2.4). Catalysed by aspartate kinase: X808_11510; bifunctional aspartokinase / homoserine dehydrogenase 1: X808_15770.
2. 4-Phospho-L-aspartate <=> L-Aspartate 4-semialdehyde. L-Aspartate 4-semialdehyde + Orthophosphate + NADP+ <=> 4-Phospho-L-aspartate + NADPH + H+ (R02291, EC 1.2.1.11). Catalysed by aspartate-semialdehyde dehydrogenase: X808_13370.
3. L-Aspartate 4-semialdehyde <=> L-Homoserine. L-Homoserine + NAD+ <=> L-Aspartate 4-semialdehyde + NADH + H+ (R01773, EC 1.1.1.3). Catalysed by bifunctional aspartokinase / homoserine dehydrogenase 1: X808_15770. Alternatively: L-Homoserine + NADP+ <=> L-Aspartate 4-semialdehyde + NADPH + H+ (R01775, EC 1.1.1.3). Catalysed by bifunctional aspartokinase / homoserine dehydrogenase 1: X808_15770.
4. L-Homoserine <=> O-Phospho-L-homoserine. ATP + L-Homoserine <=> ADP + O-Phospho-L-homoserine (R01771, EC 2.7.1.39). Catalysed by homoserine kinase: X808_15780.
5. O-Phospho-L-homoserine <=> L-Threonine. O-Phospho-L-homoserine + H2O <=> L-Threonine + Orthophosphate (R01466, EC 4.2.3.1). Catalysed by threonine synthase: X808_2430.

Leucine biosynthesis, 2-oxoisovalerate => 2-oxoisocaproate (module M00432, complete in this genome):
1. 3-Methyl-2-oxobutanoic acid + Acetyl-CoA <=> alpha-Isopropylmalate. alpha-Isopropylmalate + CoA <=> Acetyl-CoA + 3-Methyl-2-oxobutanoic acid + H2O (R01213, EC 2.3.3.13). Catalysed by 2-isopropylmalate synthase: X808_13870.
2. alpha-Isopropylmalate <=> (2R,3S)-3-Isopropylmalate. alpha-Isopropylmalate <=> 2-Isopropylmaleate + H2O (R03968, EC 4.2.1.33). Catalysed by 3-isopropylmalate/(R)-2-methylmalate dehydratase large subunit: X808_4180; 3-isopropylmalate/(R)-2-methylmalate dehydratase small subunit: X808_4170. Then: (2R,3S)-3-Isopropylmalate <=> 2-Isopropylmaleate + H2O (R04001, EC 4.2.1.33). Catalysed by 3-isopropylmalate/(R)-2-methylmalate dehydratase large subunit: X808_4180; 3-isopropylmalate/(R)-2-methylmalate dehydratase small subunit: X808_4170.
3. (2R,3S)-3-Isopropylmalate => 4-Methyl-2-oxopentanoate. (2R,3S)-3-Isopropylmalate + NAD+ <=> (2S)-2-Isopropyl-3-oxosuccinate + NADH + H+ (R04426, EC 1.1.1.85). Catalysed by 3-isopropylmalate dehydrogenase: X808_11820. Then: 4-Methyl-2-oxopentanoate + CO2 <=> (2S)-2-Isopropyl-3-oxosuccinate (R01652). Non-enzymatic.

dTDP-L-Rha biosynthesis, Glc-1P => dTDP-L-Rha (module M00793, complete in this genome):
1. D-Glucose 1-phosphate <=> dTDP-glucose. dTTP + D-Glucose 1-phosphate <=> Diphosphate + dTDP-glucose (R02328, EC 2.7.7.24). Catalysed by glucose-1-phosphate thymidylyltransferase: X808_3050.
2. dTDP-glucose <=> dTDP-4-oxo-6-deoxy-D-glucose. dTDP-glucose <=> dTDP-4-oxo-6-deoxy-D-glucose + H2O (R06513, EC 4.2.1.46). Catalysed by dTDP-glucose 4,6-dehydratase: X808_3040.
3. dTDP-4-oxo-6-deoxy-D-glucose <=> dTDP-4-dehydro-beta-L-rhamnose (R06514, EC 5.1.3.13). Catalysed by dTDP-4-dehydrorhamnose 3,5-epimerase: X808_3070.
4. dTDP-4-dehydro-beta-L-rhamnose <=> dTDP-L-rhamnose. dTDP-L-rhamnose + NADP+ <=> dTDP-4-dehydro-beta-L-rhamnose + NADPH + H+ (R02777, EC 1.1.1.133). Catalysed by dTDP-4-dehydrorhamnose reductase: X808_3060.

Cysteine biosynthesis, serine => cysteine (module M00021, complete in this genome):
1. L-Serine <=> O-Acetyl-L-serine. L-Serine + Acetyl-CoA <=> O-Acetyl-L-serine + CoA (R00586, EC 2.3.1.30). Catalysed by serine O-acetyltransferase: X808_18040.
2. O-Acetyl-L-serine + Hydrogen sulfide <=> L-Cysteine. O-Acetyl-L-serine + Hydrogen sulfide <=> L-Cysteine + Acetate (R00897, EC 2.5.1.47). Catalysed by cysteine synthase: X808_15300.

Riboflavin biosynthesis, plants and bacteria, GTP => riboflavin/FMN/FAD (module M00125, partly present):
1. GTP <=> 2,5-Diamino-6-(5-phospho-D-ribosylamino)pyrimidin-4(3H)-one. GTP + 4 H2O <=> Formate + 2,5-Diamino-6-(5-phospho-D-ribosylamino)pyrimidin-4(3H)-one + 2 Orthophosphate (R00425, EC 3.5.4.25). Catalysed by 3,4-dihydroxy 2-butanone 4-phosphate synthase / GTP cyclohydrolase II: X808_14010.
2. 2,5-Diamino-6-(5-phospho-D-ribosylamino)pyrimidin-4(3H)-one <=> 5-Amino-6-(5'-phosphoribosylamino)uracil. 2,5-Diamino-6-(5-phospho-D-ribosylamino)pyrimidin-4(3H)-one + H2O <=> 5-Amino-6-(5'-phosphoribosylamino)uracil + Ammonia (R03459, EC 3.5.4.26). Catalysed by diaminohydroxyphosphoribosylaminopyrimidine deaminase / 5-amino-6-(5-phosphoribosylamino)uracil reductase: X808_14030.
3. 5-Amino-6-(5'-phosphoribosylamino)uracil <=> 5-Amino-6-(5'-phospho-D-ribitylamino)uracil. 5-Amino-6-(5'-phospho-D-ribitylamino)uracil + NADP+ <=> 5-Amino-6-(5'-phosphoribosylamino)uracil + NADPH + H+ (R03458, EC 1.1.1.193). Catalysed by diaminohydroxyphosphoribosylaminopyrimidine deaminase / 5-amino-6-(5-phosphoribosylamino)uracil reductase: X808_14030.
4. 5-Amino-6-(5'-phospho-D-ribitylamino)uracil <=> 5-Amino-6-(1-D-ribitylamino)uracil. Reaction R07280. No gene is listed for this step.
5. New starting compound: D-Ribulose 5-phosphate <=> L-3,4-Dihydroxybutan-2-one 4-phosphate. D-Ribulose 5-phosphate <=> L-3,4-Dihydroxybutan-2-one 4-phosphate + Formate (R07281, EC 4.1.99.12). Catalysed by 3,4-dihydroxy 2-butanone 4-phosphate synthase / GTP cyclohydrolase II: X808_14010.
6. 5-Amino-6-(1-D-ribitylamino)uracil + L-3,4-Dihydroxybutan-2-one 4-phosphate <=> 6,7-Dimethyl-8-(D-ribityl)lumazine. 5-Amino-6-(1-D-ribitylamino)uracil + L-3,4-Dihydroxybutan-2-one 4-phosphate <=> 6,7-Dimethyl-8-(D-ribityl)lumazine + 2 H2O + Orthophosphate (R04457, EC 2.5.1.78). Catalysed by 6,7-dimethyl-8-ribityllumazine synthase: X808_13990.
7. 6,7-Dimethyl-8-(D-ribityl)lumazine <=> Riboflavin. 2 6,7-Dimethyl-8-(D-ribityl)lumazine <=> Riboflavin + 5-Amino-6-(1-D-ribitylamino)uracil (R00066, EC 2.5.1.9). Catalysed by riboflavin synthase: X808_14020.
8. Riboflavin <=> FMN. ATP + Riboflavin <=> ADP + FMN (R00549, EC 2.7.1.26). Catalysed by riboflavin kinase / FMN adenylyltransferase: X808_3270.
9. FMN <=> FAD. ATP + FMN <=> Diphosphate + FAD (R00161, EC 2.7.7.2). Catalysed by riboflavin kinase / FMN adenylyltransferase: X808_3270.

C5 isoprenoid biosynthesis, non-mevalonate pathway (module M00096, partly present):
1. D-Glyceraldehyde 3-phosphate + Pyruvate <=> 1-Deoxy-D-xylulose 5-phosphate. Pyruvate + D-Glyceraldehyde 3-phosphate <=> 1-Deoxy-D-xylulose 5-phosphate + CO2 (R05636, EC 2.2.1.7). Catalysed by 1-deoxy-D-xylulose-5-phosphate synthase: X808_16270.
2. 1-Deoxy-D-xylulose 5-phosphate <=> 2-C-Methyl-D-erythritol 4-phosphate. 2-C-Methyl-D-erythritol 4-phosphate + NADP+ <=> 1-Deoxy-D-xylulose 5-phosphate + NADPH + H+ (R05688, EC 1.1.1.267). Catalysed by 1-deoxy-D-xylulose-5-phosphate reductoisomerase: X808_13730.
3. 2-C-Methyl-D-erythritol 4-phosphate <=> 4-(Cytidine 5'-diphospho)-2-C-methyl-D-erythritol. 2-C-Methyl-D-erythritol 4-phosphate + CTP <=> 4-(Cytidine 5'-diphospho)-2-C-methyl-D-erythritol + Diphosphate (R05633, EC 2.7.7.60). Catalysed by 2-C-methyl-D-erythritol 4-phosphate cytidylyltransferase: X808_8380.
4. 4-(Cytidine 5'-diphospho)-2-C-methyl-D-erythritol <=> 2-Phospho-4-(cytidine 5'-diphospho)-2-C-methyl-D-erythritol. 4-(Cytidine 5'-diphospho)-2-C-methyl-D-erythritol + ATP <=> 2-Phospho-4-(cytidine 5'-diphospho)-2-C-methyl-D-erythritol + ADP (R05634, EC 2.7.1.148). Catalysed by 4-diphosphocytidyl-2-C-methyl-D-erythritol kinase: X808_8550.
5. 2-Phospho-4-(cytidine 5'-diphospho)-2-C-methyl-D-erythritol <=> 2-C-Methyl-D-erythritol 2,4-cyclodiphosphate. 2-Phospho-4-(cytidine 5'-diphospho)-2-C-methyl-D-erythritol <=> 2-C-Methyl-D-erythritol 2,4-cyclodiphosphate + CMP (R05637, EC 4.6.1.12). Catalysed by 2-C-methyl-D-erythritol 2,4-cyclodiphosphate synthase: X808_8370.
6. 2-C-Methyl-D-erythritol 2,4-cyclodiphosphate <=> 1-Hydroxy-2-methyl-2-butenyl 4-diphosphate. 2-C-Methyl-D-erythritol 2,4-cyclodiphosphate + 2 Reduced ferredoxin <=> 1-Hydroxy-2-methyl-2-butenyl 4-diphosphate + H2O + 2 Oxidized ferredoxin (R08689, EC 1.17.7.1). Catalysed by (E)-4-hydroxy-3-methylbut-2-enyl-diphosphate synthase: X808_16780. Alternatively: 1-Hydroxy-2-methyl-2-butenyl 4-diphosphate + H2O + Oxidized flavodoxin <=> 2-C-Methyl-D-erythritol 2,4-cyclodiphosphate + Reduced flavodoxin (R10859, EC 1.17.7.3). Catalysed by (E)-4-hydroxy-3-methylbut-2-enyl-diphosphate synthase: X808_16780.
7. 1-Hydroxy-2-methyl-2-butenyl 4-diphosphate <=> Isopentenyl diphosphate. 1-Hydroxy-2-methyl-2-butenyl 4-diphosphate + 2 Reduced ferredoxin + 2 H+ <=> Isopentenyl diphosphate + 2 Oxidized ferredoxin + H2O (R05884, EC 1.17.7.4). Catalysed by 4-hydroxy-3-methylbut-2-en-1-yl diphosphate reductase: X808_20050.
8. Isopentenyl diphosphate <=> Dimethylallyl diphosphate. Reaction R01123. No gene is listed for this step.

Lysine biosynthesis, DAP aminotransferase pathway, aspartate => lysine (module M00527, partly present):
1. L-Aspartate <=> 4-Phospho-L-aspartate. Reaction R00480 (X808_11510, X808_15770), as in step 1 of module M00018.
2. 4-Phospho-L-aspartate <=> L-Aspartate 4-semialdehyde. Reaction R02291 (X808_13370), as in step 2 of module M00018.
3. L-Aspartate 4-semialdehyde <=> (2S,4S)-4-Hydroxy-2,3,4,5-tetrahydrodipicolinate. L-Aspartate 4-semialdehyde + Pyruvate <=> (2S,4S)-4-Hydroxy-2,3,4,5-tetrahydrodipicolinate + H2O (R10147, EC 4.3.3.7). Catalysed by 4-hydroxy-tetrahydrodipicolinate synthase: X808_7360.
4. (2S,4S)-4-Hydroxy-2,3,4,5-tetrahydrodipicolinate <=> 2,3,4,5-Tetrahydrodipicolinate. 2,3,4,5-Tetrahydrodipicolinate + NAD+ + H2O <=> (2S,4S)-4-Hydroxy-2,3,4,5-tetrahydrodipicolinate + NADH + H+ (R04198, EC 1.17.1.8). Catalysed by 4-hydroxy-tetrahydrodipicolinate reductase: X808_10470. Alternatively: 2,3,4,5-Tetrahydrodipicolinate + NADP+ + H2O <=> (2S,4S)-4-Hydroxy-2,3,4,5-tetrahydrodipicolinate + NADPH + H+ (R04199, EC 1.17.1.8). Catalysed by 4-hydroxy-tetrahydrodipicolinate reductase: X808_10470.
5. 2,3,4,5-Tetrahydrodipicolinate <=> LL-2,6-Diaminoheptanedioate. Reaction R07613. No gene is listed for this step.
6. LL-2,6-Diaminoheptanedioate <=> meso-2,6-Diaminoheptanedioate (R02735, EC 5.1.1.7). Catalysed by diaminopimelate epimerase: X808_1410.
7. meso-2,6-Diaminoheptanedioate <=> L-Lysine. meso-2,6-Diaminoheptanedioate <=> L-Lysine + CO2 (R00451, EC 4.1.1.20). Catalysed by diaminopimelate decarboxylase: X808_20590.

Glyoxylate cycle (module M00012, partly present):
1. Acetyl-CoA + Oxaloacetate <=> Citrate. Citrate + CoA <=> Acetyl-CoA + H2O + Oxaloacetate (R00351, EC 2.3.3.1). Catalysed by citrate synthase: X808_10670.
2. Citrate <=> cis-Aconitate. Citrate <=> cis-Aconitate + H2O (R01325, EC 4.2.1.3). Catalysed by aconitate hydratase 2 / 2-methylisocitrate dehydratase: X808_10650.
3. cis-Aconitate <=> Isocitrate. Isocitrate <=> cis-Aconitate + H2O (R01900, EC 4.2.1.3). Catalysed by aconitate hydratase 2 / 2-methylisocitrate dehydratase: X808_10650.
4. Isocitrate <=> Glyoxylate. Reaction R00479. No gene is listed for this step.
5. Acetyl-CoA + Glyoxylate => (S)-Malate. Reaction R00472 or R00473 then R10612. No gene is listed for this step.
6. (S)-Malate <=> Oxaloacetate. (S)-Malate + NAD+ <=> Oxaloacetate + NADH + H+ (R00342, EC 1.1.1.37). Catalysed by malate dehydrogenase: X808_16560.

Ornithine-ammonia cycle (module M00978, partly present):
1. Ammonia <=> L-Glutamine. ATP + L-Glutamate + Ammonia <=> ADP + Orthophosphate + L-Glutamine (R00253, EC 6.3.1.2). Catalysed by glutamine synthetase: X808_19390.
2. L-Glutamine <=> Carbamoyl phosphate. Reaction R00575. No gene is listed for this step.
3. Carbamoyl phosphate <=> L-Citrulline. Carbamoyl phosphate + L-Ornithine <=> Orthophosphate + L-Citrulline (R01398, EC 2.1.3.3). Catalysed by ornithine carbamoyltransferase: X808_18520.
4. L-Citrulline <=> N-(L-Arginino)succinate. ATP + L-Citrulline + L-Aspartate <=> AMP + Diphosphate + N-(L-Arginino)succinate (R01954, EC 6.3.4.5). Catalysed by argininosuccinate synthase: X808_13150.
5. N-(L-Arginino)succinate <=> L-Arginine. N-(L-Arginino)succinate <=> Fumarate + L-Arginine (R01086, EC 4.3.2.1). Catalysed by argininosuccinate lyase: X808_16800.
6. L-Arginine <=> CO2 + Ammonia. Reaction R13308. No gene is listed for this step.

Phenylalanine biosynthesis, chorismate => phenylpyruvate => phenylalanine (module M00024, partly present):
1. Chorismate <=> Prephenate (R01715, EC 5.4.99.5). Catalysed by chorismate mutase / prephenate dehydratase: X808_4920; chorismate mutase / prephenate dehydrogenase: X808_5890.
2. Prephenate <=> Phenylpyruvate. Prephenate <=> Phenylpyruvate + H2O + CO2 (R01373, EC 4.2.1.51). Catalysed by chorismate mutase / prephenate dehydratase: X808_4920.
3. Phenylpyruvate <=> L-Phenylalanine. L-Phenylalanine + 2-Oxoglutarate <=> Phenylpyruvate + L-Glutamate (R00694, EC 2.6.1.1, 2.6.1.9). Catalysed by aspartate aminotransferase: X808_10800; histidinol-phosphate aminotransferase: X808_2520, X808_9730.

Trehalose biosynthesis, D-glucose-1P => trehalose (module M00565, partly present):
1. D-Glucose 1-phosphate <=> ADP-glucose. ATP + D-Glucose 1-phosphate <=> Diphosphate + ADP-glucose (R00948, EC 2.7.7.27). Catalysed by glucose-1-phosphate adenylyltransferase: X808_7700.
2. ADP-glucose <=> Amylose. ADP-glucose + Amylose <=> ADP + Amylose (R02421, EC 2.4.1.21). Catalysed by starch synthase: X808_7710.
3. Amylose <=> Starch (R02110, EC 2.4.1.18). Catalysed by 1,4-alpha-glucan branching enzyme: X808_7680.
4. Starch <=> Maltodextrin. Reaction R11261. No gene is listed for this step.
5. Maltodextrin <=> 1-alpha-D-[(1->4)-alpha-D-Glucosyl](n-1)-alpha-D-glucopyranoside. Reaction R01824. No gene is listed for this step.
6. 1-alpha-D-[(1->4)-alpha-D-Glucosyl](n-1)-alpha-D-glucopyranoside <=> alpha,alpha-Trehalose. Reaction R11256. No gene is listed for this step.

C10-C20 isoprenoid biosynthesis, bacteria (module M00364, partly present):
1. Dimethylallyl diphosphate + Isopentenyl diphosphate <=> Geranyl diphosphate. Dimethylallyl diphosphate + Isopentenyl diphosphate <=> Diphosphate + Geranyl diphosphate (R01658, EC 2.5.1.1). Catalysed by farnesyl diphosphate synthase: X808_13250.
2. Geranyl diphosphate + Isopentenyl diphosphate <=> trans,trans-Farnesyl diphosphate. Geranyl diphosphate + Isopentenyl diphosphate <=> Diphosphate + trans,trans-Farnesyl diphosphate (R02003, EC 2.5.1.10). Catalysed by farnesyl diphosphate synthase: X808_13250.
3. trans,trans-Farnesyl diphosphate + Isopentenyl diphosphate <=> Geranylgeranyl diphosphate. Reaction R02061. No gene is listed for this step.

Further reactions:
- Acetyl-CoA <=> Acetoacetyl-CoA. 2 Acetyl-CoA <=> CoA + Acetoacetyl-CoA (R00238, EC 2.3.1.9). Catalysed by acetyl-CoA C-acetyltransferase: X808_6980.
- trans-Anhydromevalonate 5-phosphate <=> Isopentenyl phosphate. trans-Anhydromevalonate 5-phosphate <=> Isopentenyl phosphate + CO2 (R12895, EC 4.1.1.126). Catalysed by flavin prenyltransferase: X808_11340.
- (5S,6S)-6-Amino-5-hydroxycyclohexa-1,3-diene-1-carboxylate <=> (1R,6S)-6-Amino-5-oxocyclohex-2-ene-1-carboxylate (R09707, EC 5.3.3.17). Catalysed by trans-2,3-dihydro-3-hydroxyanthranilate isomerase: X808_18530.
